# D-Amino acid metabolism - Commensalibacter melissae AMU001
KEGG pathway coq00470
Organism: Commensalibacter melissae AMU001 (Prokaryotes > Bacteria > Alphaproteobacteria > Commensalibacter)
Genes are placed on KEGG's reference pathway by orthology. The organism may not use every step.
Class: Metabolism > Metabolism of other amino acids

Reactions
- L-Alanine <=> D-Alanine (R00401, EC 5.1.1.1). Catalysed by alanine racemase: alr (D9V35_07875).
- D-Alanine => D-Alanyl-D-alanine. ATP + 2 D-Alanine <=> ADP + Orthophosphate + D-Alanyl-D-alanine (R01150, EC 6.3.2.4). Catalysed by D-alanine-D-alanine ligase: D9V35_07385.
- D-Glutamine => D-Glutamate. D-Glutamine + H2O <=> D-Glutamate + Ammonia (R01579, EC 3.5.1.2). Catalysed by phosphoribosylformylglycinamidine synthase subunit PurQ / glutaminase: purQ (D9V35_04795).
- D-Glutamate => UDP-N-acetylmuramoyl-L-alanyl-D-glutamate. ATP + UDP-N-acetylmuramoyl-L-alanine + D-Glutamate <=> ADP + Orthophosphate + UDP-N-acetylmuramoyl-L-alanyl-D-glutamate (R02783, EC 6.3.2.9). Catalysed by UDP-N-acetylmuramoylalanine--D-glutamate ligase: D9V35_07360.
- L-Glutamate <=> D-Glutamate (R00260, EC 5.1.1.3). Catalysed by glutamate racemase: murI (D9V35_07180).
- LL-2,6-Diaminoheptanedioate <=> meso-2,6-Diaminoheptanedioate (R02735, EC 5.1.1.7). Catalysed by diaminopimelate epimerase: D9V35_07575.
- meso-2,6-Diaminoheptanedioate => L-Lysine. meso-2,6-Diaminoheptanedioate <=> L-Lysine + CO2 (R00451, EC 4.1.1.20). Catalysed by diaminopimelate decarboxylase: lysA (D9V35_05415).
